# Mycolic acid biosynthesis - Brucella melitensis M5-90
KEGG pathway bmg00074
Organism: Brucella melitensis M5-90 (Prokaryotes > Bacteria > Alphaproteobacteria > Brucella)
Genes are placed on KEGG's reference pathway by orthology. The organism may not use every step.
Class: Metabolism > Lipid metabolism

Mycolic acids are alpha-alkyl, beta-hydroxy long-chain fatty acids, which are essential components of the cell walls of mycobacteria and related bacteria such as Nocardia and Rhodococcus. The structures of mycolic acids are composed of a meromycolic chain and an alpha-branch. Functional groups and carbon chain lengths vary depending on the genus, species and strain levels of bacteria. Corynebacteria also synthesize mycolic acids, called corynomycolic acids, which are shorter and less modified than mycobacterial mycolic acids. In mycobacteria, the biosynthetic pathway starts with de novo synthesis and elongation of fatty acids by FAS I and FAS II, respectively. FAS II products undergo further elongation, desaturation and modification to produce meromycolic acids, while carboxylation of very-long-chain acyl-CoA further elongated by FAS I yields carboxyacyl-CoA (alpha-branch). Mycolic beta-ketoester formed by condensation of the activated meromycolic chain and the carboxylated acyl chain, upon reduction, leads to the mature mycolate, TMM (trehalose monomycolate). Mycolyltransferase (Ag85) then catalyzes the transfer of a mycolate from TMM to the cell wall arabinogalactan and to other TMMs to form mAGP and TDM (trehalose dimycolate), respectively.

Reactions:
* Malonyl-CoA + Acyl-carrier protein => Malonyl-[acyl-carrier protein]. Malonyl-CoA + Acyl-carrier protein <=> CoA + Malonyl-[acyl-carrier protein] (R01626, EC 2.3.1.39). Catalysed by [acyl-carrier-protein] S-malonyltransferase: BM590_A0475.
* Apo-[acyl-carrier protein] => Acyl-carrier protein. CoA + Apo-[acyl-carrier protein] <=> Adenosine 3',5'-bisphosphate + Acyl-carrier protein (R01625, EC 2.7.8.7). Catalysed by holo-[acyl-carrier protein] synthase: BM590_A0677; enterobactin synthetase component D / holo-[acyl-carrier protein] synthase: BM590_B0013.

Other genes on the map:
* BM590_A0477: acyl carrier protein [K02078]
